A KEGG organism pathway
Organism: Bombus fervidus (golden northern bumble bee)
The steps and any description are KEGG's general ones. This genome's genes are matched to them by orthology.
Only part of this genome's gene assignments is listed here. (part 1 of 3)

## Reaction sequence 1
1) Acetyl-[acyl-carrier protein] + Malonyl-[acyl-carrier protein] <=> Acetoacetyl-[acp]. Acetyl-[acyl-carrier protein] + Malonyl-[acyl-carrier protein] <=> Acetoacetyl-[acp] + CO2 + Acyl-carrier protein (R04355, EC 2.3.1.179, 2.3.1.85). Catalysed by fatty acid synthase, animal type: Fasn1 (139987101); 3-oxoacyl-[acyl-carrier-protein] synthase II: LOC139985685 (139985685).
2) Acetoacetyl-[acp] <=> (3R)-3-Hydroxybutanoyl-[acyl-carrier protein]. (3R)-3-Hydroxybutanoyl-[acyl-carrier protein] + NADP+ <=> Acetoacetyl-[acp] + NADPH + H+ (R04533, EC 2.3.1.85). Catalysed by fatty acid synthase, animal type: Fasn1.
3) (3R)-3-Hydroxybutanoyl-[acyl-carrier protein] <=> But-2-enoyl-[acyl-carrier protein]. (3R)-3-Hydroxybutanoyl-[acyl-carrier protein] <=> But-2-enoyl-[acyl-carrier protein] + H2O (R04428, EC 2.3.1.85). Catalysed by fatty acid synthase, animal type: Fasn1.
4) But-2-enoyl-[acyl-carrier protein] <=> Butyryl-[acp]. Butyryl-[acp] + NADP+ <=> But-2-enoyl-[acyl-carrier protein] + NADPH + H+ (R04430, EC 2.3.1.85, 1.3.1.-). Catalysed by fatty acid synthase, animal type: Fasn1; mitochondrial enoyl-[acyl-carrier protein] reductase / trans-2-enoyl-CoA reductase: LOC139993273 (139993273).
5) Butyryl-[acp] + Malonyl-[acyl-carrier protein] <=> 3-Oxohexanoyl-[acp]. Butyryl-[acp] + Malonyl-[acyl-carrier protein] <=> 3-Oxohexanoyl-[acp] + CO2 + Acyl-carrier protein (R04952, EC 2.3.1.179, 2.3.1.85). Catalysed by fatty acid synthase, animal type: Fasn1; 3-oxoacyl-[acyl-carrier-protein] synthase II: LOC139985685.
6) 3-Oxohexanoyl-[acp] <=> (3R)-3-Hydroxyhexanoyl-[acyl-carrier protein]. (3R)-3-Hydroxyhexanoyl-[acyl-carrier protein] + NADP+ <=> 3-Oxohexanoyl-[acp] + NADPH + H+ (R04953, EC 2.3.1.85). Catalysed by fatty acid synthase, animal type: Fasn1.
7) (3R)-3-Hydroxyhexanoyl-[acyl-carrier protein] <=> trans-Hex-2-enoyl-[acp]. (3R)-3-Hydroxyhexanoyl-[acyl-carrier protein] <=> trans-Hex-2-enoyl-[acp] + H2O (R04954, EC 2.3.1.85). Catalysed by fatty acid synthase, animal type: Fasn1.
8) trans-Hex-2-enoyl-[acp] <=> Hexanoyl-[acp]. Hexanoyl-[acp] + NADP+ <=> trans-Hex-2-enoyl-[acp] + NADPH + H+ (R04956, EC 2.3.1.85, 1.3.1.-). Catalysed by fatty acid synthase, animal type: Fasn1; mitochondrial enoyl-[acyl-carrier protein] reductase / trans-2-enoyl-CoA reductase: LOC139993273.
9) Hexanoyl-[acp] + Malonyl-[acyl-carrier protein] <=> 3-Oxooctanoyl-[acp]. Hexanoyl-[acp] + Malonyl-[acyl-carrier protein] <=> 3-Oxooctanoyl-[acp] + CO2 + Acyl-carrier protein (R04957, EC 2.3.1.179, 2.3.1.85). Catalysed by fatty acid synthase, animal type: Fasn1; 3-oxoacyl-[acyl-carrier-protein] synthase II: LOC139985685.
10) 3-Oxooctanoyl-[acp] <=> (3R)-3-Hydroxyoctanoyl-[acyl-carrier protein]. (3R)-3-Hydroxyoctanoyl-[acyl-carrier protein] + NADP+ <=> 3-Oxooctanoyl-[acp] + NADPH + H+ (R04536, EC 2.3.1.85). Catalysed by fatty acid synthase, animal type: Fasn1.
11) (3R)-3-Hydroxyoctanoyl-[acyl-carrier protein] <=> trans-Oct-2-enoyl-[acp]. (3R)-3-Hydroxyoctanoyl-[acyl-carrier protein] <=> trans-Oct-2-enoyl-[acp] + H2O (R04537, EC 2.3.1.85). Catalysed by fatty acid synthase, animal type: Fasn1.
12) trans-Oct-2-enoyl-[acp] <=> Octanoyl-[acp]. Octanoyl-[acp] + NADP+ <=> trans-Oct-2-enoyl-[acp] + NADPH + H+ (R04959, EC 2.3.1.85, 1.3.1.-). Catalysed by fatty acid synthase, animal type: Fasn1; mitochondrial enoyl-[acyl-carrier protein] reductase / trans-2-enoyl-CoA reductase: LOC139993273.
13) Octanoyl-[acp] + Malonyl-[acyl-carrier protein] <=> 3-Oxodecanoyl-[acp]. Octanoyl-[acp] + Malonyl-[acyl-carrier protein] <=> 3-Oxodecanoyl-[acp] + CO2 + Acyl-carrier protein (R04960, EC 2.3.1.179, 2.3.1.85). Catalysed by fatty acid synthase, animal type: Fasn1; 3-oxoacyl-[acyl-carrier-protein] synthase II: LOC139985685.
14) 3-Oxodecanoyl-[acp] <=> (3R)-3-Hydroxydecanoyl-[acyl-carrier protein]. (3R)-3-Hydroxydecanoyl-[acyl-carrier protein] + NADP+ <=> 3-Oxodecanoyl-[acp] + NADPH (R04534, EC 2.3.1.85). Catalysed by fatty acid synthase, animal type: Fasn1.
15) (3R)-3-Hydroxydecanoyl-[acyl-carrier protein] <=> trans-Dec-2-enoyl-[acp]. (3R)-3-Hydroxydecanoyl-[acyl-carrier protein] <=> trans-Dec-2-enoyl-[acp] + H2O (R04535, EC 2.3.1.85). Catalysed by fatty acid synthase, animal type: Fasn1.
16) trans-Dec-2-enoyl-[acp] <=> Decanoyl-[acp]. Decanoyl-[acp] + NADP+ <=> trans-Dec-2-enoyl-[acp] + NADPH + H+ (R04962, EC 2.3.1.85, 1.3.1.-). Catalysed by fatty acid synthase, animal type: Fasn1; mitochondrial enoyl-[acyl-carrier protein] reductase / trans-2-enoyl-CoA reductase: LOC139993273.
17) Decanoyl-[acp] + Malonyl-[acyl-carrier protein] <=> 3-Oxododecanoyl-[acp]. Decanoyl-[acp] + Malonyl-[acyl-carrier protein] <=> 3-Oxododecanoyl-[acp] + CO2 + Acyl-carrier protein (R04963, EC 2.3.1.179, 2.3.1.85). Catalysed by fatty acid synthase, animal type: Fasn1; 3-oxoacyl-[acyl-carrier-protein] synthase II: LOC139985685.
18) 3-Oxododecanoyl-[acp] <=> (3R)-3-Hydroxydodecanoyl-[acyl-carrier protein]. (3R)-3-Hydroxydodecanoyl-[acyl-carrier protein] + NADP+ <=> 3-Oxododecanoyl-[acp] + NADPH + H+ (R04964, EC 2.3.1.85). Catalysed by fatty acid synthase, animal type: Fasn1.
19) (3R)-3-Hydroxydodecanoyl-[acyl-carrier protein] <=> trans-Dodec-2-enoyl-[acp]. (3R)-3-Hydroxydodecanoyl-[acyl-carrier protein] <=> trans-Dodec-2-enoyl-[acp] + H2O (R04965, EC 2.3.1.85). Catalysed by fatty acid synthase, animal type: Fasn1.
20) trans-Dodec-2-enoyl-[acp] <=> Dodecanoyl-[acyl-carrier protein]. Dodecanoyl-[acyl-carrier protein] + NADP+ <=> trans-Dodec-2-enoyl-[acp] + NADPH + H+ (R04725, EC 2.3.1.85, 1.3.1.-). Catalysed by fatty acid synthase, animal type: Fasn1; mitochondrial enoyl-[acyl-carrier protein] reductase / trans-2-enoyl-CoA reductase: LOC139993273.
21) Dodecanoyl-[acyl-carrier protein] + Malonyl-[acyl-carrier protein] <=> 3-Oxotetradecanoyl-[acp]. Dodecanoyl-[acyl-carrier protein] + Malonyl-[acyl-carrier protein] <=> 3-Oxotetradecanoyl-[acp] + CO2 + Acyl-carrier protein (R04726, EC 2.3.1.179, 2.3.1.85). Catalysed by fatty acid synthase, animal type: Fasn1; 3-oxoacyl-[acyl-carrier-protein] synthase II: LOC139985685.
22) 3-Oxotetradecanoyl-[acp] <=> (3R)-3-Hydroxytetradecanoyl-[acyl-carrier protein]. (3R)-3-Hydroxytetradecanoyl-[acyl-carrier protein] + NADP+ <=> 3-Oxotetradecanoyl-[acp] + NADPH + H+ (R04566, EC 2.3.1.85). Catalysed by fatty acid synthase, animal type: Fasn1.
23) (3R)-3-Hydroxytetradecanoyl-[acyl-carrier protein] <=> trans-Tetradec-2-enoyl-[acp]. (3R)-3-Hydroxytetradecanoyl-[acyl-carrier protein] <=> trans-Tetradec-2-enoyl-[acp] + H2O (R04568, EC 2.3.1.85). Catalysed by fatty acid synthase, animal type: Fasn1.
24) trans-Tetradec-2-enoyl-[acp] <=> Tetradecanoyl-[acp]. Tetradecanoyl-[acp] + NADP+ <=> trans-Tetradec-2-enoyl-[acp] + NADPH + H+ (R04967, EC 2.3.1.85, 1.3.1.-). Catalysed by fatty acid synthase, animal type: Fasn1; mitochondrial enoyl-[acyl-carrier protein] reductase / trans-2-enoyl-CoA reductase: LOC139993273.
25) Tetradecanoyl-[acp] + Malonyl-[acyl-carrier protein] <=> 3-Oxohexadecanoyl-[acp]. Tetradecanoyl-[acp] + Malonyl-[acyl-carrier protein] <=> 3-Oxohexadecanoyl-[acp] + CO2 + Acyl-carrier protein (R04968, EC 2.3.1.179, 2.3.1.85). Catalysed by fatty acid synthase, animal type: Fasn1; 3-oxoacyl-[acyl-carrier-protein] synthase II: LOC139985685.
26) 3-Oxohexadecanoyl-[acp] <=> (3R)-3-Hydroxypalmitoyl-[acyl-carrier protein]. (3R)-3-Hydroxypalmitoyl-[acyl-carrier protein] + NADP+ <=> 3-Oxohexadecanoyl-[acp] + NADPH + H+ (R04543, EC 2.3.1.85). Catalysed by fatty acid synthase, animal type: Fasn1.
27) (3R)-3-Hydroxypalmitoyl-[acyl-carrier protein] <=> trans-Hexadec-2-enoyl-[acp]. (3R)-3-Hydroxypalmitoyl-[acyl-carrier protein] <=> trans-Hexadec-2-enoyl-[acp] + H2O (R04544, EC 2.3.1.85). Catalysed by fatty acid synthase, animal type: Fasn1.
28) trans-Hexadec-2-enoyl-[acp] <=> Hexadecanoyl-[acp]. Hexadecanoyl-[acp] + NADP+ <=> trans-Hexadec-2-enoyl-[acp] + NADPH + H+ (R04970, EC 2.3.1.85, 1.3.1.-). Catalysed by fatty acid synthase, animal type: Fasn1; mitochondrial enoyl-[acyl-carrier protein] reductase / trans-2-enoyl-CoA reductase: LOC139993273.

## Reaction sequence 2 (genes listed for only part of it)
1) 5-Phospho-alpha-D-ribose 1-diphosphate + L-Glutamine <=> 5-Phosphoribosylamine. Reaction R01072.
2) 5-Phosphoribosylamine <=> 5'-Phosphoribosylglycinamide. ATP + 5-Phosphoribosylamine + Glycine <=> ADP + Orthophosphate + 5'-Phosphoribosylglycinamide (R04144, EC 6.3.4.13). Catalysed by phosphoribosylamine--glycine ligase / phosphoribosylglycinamide formyltransferase / phosphoribosylformylglycinamidine cyclo-ligase: Gart (139985428).
3) 5'-Phosphoribosylglycinamide <=> 5'-Phosphoribosyl-N-formylglycinamide. 10-Formyltetrahydrofolate + 5'-Phosphoribosylglycinamide <=> Tetrahydrofolate + 5'-Phosphoribosyl-N-formylglycinamide (R04325, EC 2.1.2.2). Catalysed by phosphoribosylamine--glycine ligase / phosphoribosylglycinamide formyltransferase / phosphoribosylformylglycinamidine cyclo-ligase: Gart.
4) 5'-Phosphoribosyl-N-formylglycinamide <=> 2-(Formamido)-N1-(5'-phosphoribosyl)acetamidine. ATP + 5'-Phosphoribosyl-N-formylglycinamide + L-Glutamine + H2O <=> ADP + Orthophosphate + 2-(Formamido)-N1-(5'-phosphoribosyl)acetamidine + L-Glutamate (R04463, EC 6.3.5.3). Catalysed by phosphoribosylformylglycinamidine synthase: Pfas (139995505).
5) 2-(Formamido)-N1-(5'-phosphoribosyl)acetamidine <=> Aminoimidazole ribotide. ATP + 2-(Formamido)-N1-(5'-phosphoribosyl)acetamidine <=> ADP + Orthophosphate + Aminoimidazole ribotide (R04208, EC 6.3.3.1). Catalysed by phosphoribosylamine--glycine ligase / phosphoribosylglycinamide formyltransferase / phosphoribosylformylglycinamidine cyclo-ligase: Gart.
6) Aminoimidazole ribotide <=> 5-Carboxyamino-1-(5-phospho-D-ribosyl)imidazole. Reaction R07404.
7) 5-Carboxyamino-1-(5-phospho-D-ribosyl)imidazole <=> 1-(5-Phospho-D-ribosyl)-5-amino-4-imidazolecarboxylate. Reaction R07405.
Alternative to steps 6-7: Aminoimidazole ribotide <=> 1-(5-Phospho-D-ribosyl)-5-amino-4-imidazolecarboxylate. 1-(5-Phospho-D-ribosyl)-5-amino-4-imidazolecarboxylate <=> Aminoimidazole ribotide + CO2 (R04209, EC 4.1.1.21). Catalysed by phosphoribosylaminoimidazole carboxylase / phosphoribosylaminoimidazole-succinocarboxamide synthase: Paics (139985370).
8) 1-(5-Phospho-D-ribosyl)-5-amino-4-imidazolecarboxylate <=> 1-(5'-Phosphoribosyl)-5-amino-4-(N-succinocarboxamide)-imidazole. ATP + 1-(5-Phospho-D-ribosyl)-5-amino-4-imidazolecarboxylate + L-Aspartate <=> ADP + Orthophosphate + 1-(5'-Phosphoribosyl)-5-amino-4-(N-succinocarboxamide)-imidazole (R04591, EC 6.3.2.6). Catalysed by phosphoribosylaminoimidazole carboxylase / phosphoribosylaminoimidazole-succinocarboxamide synthase: Paics.
9) 1-(5'-Phosphoribosyl)-5-amino-4-(N-succinocarboxamide)-imidazole <=> 1-(5'-Phosphoribosyl)-5-amino-4-imidazolecarboxamide. Reaction R04559.
10) 1-(5'-Phosphoribosyl)-5-amino-4-imidazolecarboxamide <=> 1-(5'-Phosphoribosyl)-5-formamido-4-imidazolecarboxamide. Reaction R04560 or R06975.
11) 1-(5'-Phosphoribosyl)-5-formamido-4-imidazolecarboxamide <=> IMP. Reaction R01127.

## Reaction sequence 3 (genes listed for only part of it)
1) alpha-D-Glucose <=> alpha-D-Glucose 6-phosphate. ATP + alpha-D-Glucose <=> ADP + alpha-D-Glucose 6-phosphate (R01786, EC 2.7.1.1). Catalysed by hexokinase: LOC139990330 (139990330), Hex-a (139991144).
2) alpha-D-Glucose 6-phosphate <=> D-Glucose 1-phosphate. D-Glucose 1-phosphate <=> alpha-D-Glucose 6-phosphate (R00959, EC 5.4.2.2). Catalysed by phosphoglucomutase: Pgm1 (139990756).
3) D-Glucose 1-phosphate <=> UDP-glucose. Reaction R00289.

## Reaction sequence 4 (genes listed for only part of it)
1) Ethanolamine <=> Ethanolamine phosphate. ATP + Ethanolamine <=> ADP + Ethanolamine phosphate (R01468, EC 2.7.1.82). Catalysed by choline/ethanolamine kinase: LOC139995434 (139995434).
2) Ethanolamine phosphate <=> CDP-ethanolamine. CTP + Ethanolamine phosphate <=> Diphosphate + CDP-ethanolamine (R02038, EC 2.7.7.14). Catalysed by ethanolamine-phosphate cytidylyltransferase: Pect (139992789).
3) CDP-ethanolamine <=> Phosphatidylethanolamine. Reaction R02057.

## Reaction sequence 5 (genes listed for only part of it)
1) Palmitoyl-CoA <=> trans-Hexadec-2-enoyl-CoA. Palmitoyl-CoA + FAD <=> trans-Hexadec-2-enoyl-CoA + FADH2 (R01279, EC 1.3.3.6, 1.3.8.7). Catalysed by acyl-CoA oxidase: LOC139987571 (139987571); acyl-CoA dehydrogenase: Mcad (139993547).
2) trans-Hexadec-2-enoyl-CoA <=> (S)-3-Hydroxyhexadecanoyl-CoA. Reaction R04738.
3) (S)-3-Hydroxyhexadecanoyl-CoA <=> 3-Oxopalmitoyl-CoA. Reaction R04737.
4) 3-Oxopalmitoyl-CoA <=> Tetradecanoyl-CoA + Acetyl-CoA. Tetradecanoyl-CoA + Acetyl-CoA <=> CoA + 3-Oxopalmitoyl-CoA (R03991, EC 2.3.1.16). Catalysed by acetyl-CoA acyltransferase 2: Yip2 (139986466).
5) Tetradecanoyl-CoA <=> trans-Tetradec-2-enoyl-CoA. Tetradecanoyl-CoA + FAD <=> trans-Tetradec-2-enoyl-CoA + FADH2 (R03990, EC 1.3.3.6, 1.3.8.7). Catalysed by acyl-CoA oxidase: LOC139987571; acyl-CoA dehydrogenase: Mcad.
6) trans-Tetradec-2-enoyl-CoA <=> (S)-3-Hydroxytetradecanoyl-CoA. Reaction R04740.
7) (S)-3-Hydroxytetradecanoyl-CoA <=> 3-Oxotetradecanoyl-CoA. Reaction R04739.
8) 3-Oxotetradecanoyl-CoA <=> Lauroyl-CoA + Acetyl-CoA. Lauroyl-CoA + Acetyl-CoA <=> CoA + 3-Oxotetradecanoyl-CoA (R03858, EC 2.3.1.16). Catalysed by acetyl-CoA acyltransferase 2: Yip2.
9) Lauroyl-CoA <=> 2-trans-Dodecenoyl-CoA. Lauroyl-CoA + FAD <=> 2-trans-Dodecenoyl-CoA + FADH2 (R03857, EC 1.3.3.6, 1.3.8.7). Catalysed by acyl-CoA oxidase: LOC139987571; acyl-CoA dehydrogenase: Mcad.
10) 2-trans-Dodecenoyl-CoA <=> (S)-3-Hydroxydodecanoyl-CoA. Reaction R04170.
11) (S)-3-Hydroxydodecanoyl-CoA <=> 3-Oxododecanoyl-CoA. Reaction R04741.
12) 3-Oxododecanoyl-CoA <=> Decanoyl-CoA + Acetyl-CoA. Decanoyl-CoA + Acetyl-CoA <=> CoA + 3-Oxododecanoyl-CoA (R04742, EC 2.3.1.16). Catalysed by acetyl-CoA acyltransferase 2: Yip2.
13) Decanoyl-CoA <=> trans-Dec-2-enoyl-CoA. Decanoyl-CoA + FAD <=> trans-Dec-2-enoyl-CoA + FADH2 (R04754, EC 1.3.3.6, 1.3.8.7). Catalysed by acyl-CoA oxidase: LOC139987571; acyl-CoA dehydrogenase: Mcad.
14) trans-Dec-2-enoyl-CoA <=> (S)-Hydroxydecanoyl-CoA. Reaction R04744.
15) (S)-Hydroxydecanoyl-CoA <=> 3-Oxodecanoyl-CoA. Reaction R04743.
16) 3-Oxodecanoyl-CoA <=> Octanoyl-CoA + Acetyl-CoA. Octanoyl-CoA + Acetyl-CoA <=> CoA + 3-Oxodecanoyl-CoA (R03778, EC 2.3.1.16). Catalysed by acetyl-CoA acyltransferase 2: Yip2.
17) Octanoyl-CoA <=> trans-Oct-2-enoyl-CoA. Octanoyl-CoA + FAD <=> trans-Oct-2-enoyl-CoA + FADH2 (R03777, EC 1.3.3.6, 1.3.8.7). Catalysed by acyl-CoA oxidase: LOC139987571; acyl-CoA dehydrogenase: Mcad.
18) trans-Oct-2-enoyl-CoA <=> (S)-3-Hydroxyoctanoyl-CoA. Reaction R04746.
19) (S)-3-Hydroxyoctanoyl-CoA <=> 3-Oxooctanoyl-CoA. Reaction R04745.
20) 3-Oxooctanoyl-CoA <=> Hexanoyl-CoA + Acetyl-CoA. Hexanoyl-CoA + Acetyl-CoA <=> CoA + 3-Oxooctanoyl-CoA (R04747, EC 2.3.1.16). Catalysed by acetyl-CoA acyltransferase 2: Yip2.
21) Hexanoyl-CoA <=> trans-Hex-2-enoyl-CoA. Hexanoyl-CoA + FAD <=> trans-Hex-2-enoyl-CoA + FADH2 (R04751, EC 1.3.3.6, 1.3.8.7). Catalysed by acyl-CoA oxidase: LOC139987571; acyl-CoA dehydrogenase: Mcad.
22) trans-Hex-2-enoyl-CoA <=> (S)-Hydroxyhexanoyl-CoA. Reaction R04749.
23) (S)-Hydroxyhexanoyl-CoA <=> 3-Oxohexanoyl-CoA. Reaction R04748.
24) 3-Oxohexanoyl-CoA <=> Butanoyl-CoA + Acetyl-CoA. Acetyl-CoA + Butanoyl-CoA <=> CoA + 3-Oxohexanoyl-CoA (R01177, EC 2.3.1.16). Catalysed by acetyl-CoA acyltransferase 2: Yip2.
25) Butanoyl-CoA <=> Crotonoyl-CoA. Butanoyl-CoA + FAD <=> FADH2 + Crotonoyl-CoA (R01175, EC 1.3.3.6, 1.3.8.7). Catalysed by acyl-CoA oxidase: LOC139987571; acyl-CoA dehydrogenase: Mcad.
26) Crotonoyl-CoA <=> (S)-3-Hydroxybutanoyl-CoA. Reaction R03026.
27) (S)-3-Hydroxybutanoyl-CoA <=> Acetoacetyl-CoA. Reaction R01975.
28) Acetoacetyl-CoA <=> Acetyl-CoA. 2 Acetyl-CoA <=> CoA + Acetoacetyl-CoA (R00238, EC 2.3.1.16). Catalysed by acetyl-CoA acyltransferase 2: Yip2.

## Reaction sequence 6 (genes listed for only part of it)
1) Acetyl-CoA + Oxaloacetate <=> Citrate. Reaction R00351.
2) Citrate <=> Isocitrate. Citrate <=> cis-Aconitate + H2O (R01325, EC 4.2.1.3). Catalysed by aconitate hydratase: LOC139990531 (139990531), LOC139992823 (139992823). Then: Isocitrate <=> cis-Aconitate + H2O (R01900, EC 4.2.1.3). Catalysed by aconitate hydratase: LOC139990531, LOC139992823. Alternatively: Citrate <=> Isocitrate (R01324, EC 4.2.1.3). Catalysed by aconitate hydratase: LOC139990531, LOC139992823.
3) Isocitrate <=> 2-Oxoglutarate. Isocitrate + NAD+ <=> 2-Oxoglutarate + CO2 + NADH + H+ (R00709, EC 1.1.1.41). Catalysed by isocitrate dehydrogenase (NAD+): Idh3b (139988088), Idh3a (139990459), Idh3g (139995836).
4) 2-Oxoglutarate + Enzyme N6-(lipoyl)lysine => [Dihydrolipoyllysine-residue succinyltransferase] S-succinyldihydrolipoyllysine. 2-Oxoglutarate + Thiamin diphosphate <=> 3-Carboxy-1-hydroxypropyl-ThPP + CO2 (R00621, EC 1.2.4.2). Catalysed by 2-oxoglutarate dehydrogenase E1 component: Nc73ef (139986431). Then: 3-Carboxy-1-hydroxypropyl-ThPP + Enzyme N6-(lipoyl)lysine <=> [Dihydrolipoyllysine-residue succinyltransferase] S-succinyldihydrolipoyllysine + Thiamin diphosphate (R03316, EC 1.2.4.2). Catalysed by 2-oxoglutarate dehydrogenase E1 component: Nc73ef. Alternatively: 2-Oxoglutarate + Enzyme N6-(lipoyl)lysine <=> [Dihydrolipoyllysine-residue succinyltransferase] S-succinyldihydrolipoyllysine + CO2 (R01700, EC 1.2.4.2). Catalysed by 2-oxoglutarate dehydrogenase E1 component: Nc73ef.
5) [Dihydrolipoyllysine-residue succinyltransferase] S-succinyldihydrolipoyllysine => Succinyl-CoA + Enzyme N6-(dihydrolipoyl)lysine. Reaction R02570.
6) Enzyme N6-(dihydrolipoyl)lysine <=> Enzyme N6-(lipoyl)lysine. Enzyme N6-(dihydrolipoyl)lysine + NAD+ <=> Enzyme N6-(lipoyl)lysine + NADH + H+ (R07618, EC 1.8.1.4). Catalysed by dihydrolipoyl dehydrogenase: LOC139995549 (139995549).
7) Succinyl-CoA <=> Succinate. GTP + Succinate + CoA <=> GDP + Orthophosphate + Succinyl-CoA (R00432, EC 6.2.1.4). Catalysed by succinyl-CoA synthetase alpha subunit: Scsalpha1 (139989859). Alternatively: ITP + Succinate + CoA <=> IDP + Orthophosphate + Succinyl-CoA (R00727, EC 6.2.1.4). Catalysed by succinyl-CoA synthetase alpha subunit: Scsalpha1.
8) Succinate <=> Fumarate. Quinone + Succinate <=> Hydroquinone + Fumarate (R02164, EC 1.3.5.1). Catalysed by succinate dehydrogenase (ubiquinone) cytochrome b560 subunit: LOC139993247 (139993247).
9) Fumarate <=> (S)-Malate. (S)-Malate <=> Fumarate + H2O (R01082, EC 4.2.1.2). Catalysed by fumarate hydratase, class II: LOC139986143 (139986143).
10) (S)-Malate <=> Oxaloacetate. (S)-Malate + NAD+ <=> Oxaloacetate + NADH + H+ (R00342, EC 1.1.1.37). Catalysed by malate dehydrogenase: LOC139988362 (139988362), Mdh2 (139993889).

## Reaction sequence 7 (genes listed for only part of it)
1) (6Z,9Z,12Z,15Z,18Z,21Z)-Tetracosahexaenoyl-CoA => (2E,6Z,9Z,12Z,15Z,18Z,21Z)-Tetracosaheptaenoyl-CoA. (6Z,9Z,12Z,15Z,18Z,21Z)-Tetracosahexaenoyl-CoA + Oxygen <=> (2E,6Z,9Z,12Z,15Z,18Z,21Z)-Tetracosaheptaenoyl-CoA + Hydrogen peroxide (R07934, EC 1.3.3.6). Catalysed by acyl-CoA oxidase: LOC139987571.
2) (2E,6Z,9Z,12Z,15Z,18Z,21Z)-Tetracosaheptaenoyl-CoA => (3R,6Z,9Z,12Z,15Z,18Z,21Z)-3-Hydroxytetracosahexaenoyl-CoA. Reaction R07935.
3) (3R,6Z,9Z,12Z,15Z,18Z,21Z)-3-Hydroxytetracosahexaenoyl-CoA => (6Z,9Z,12Z,15Z,18Z,21Z)-3-Oxotetracosahexaenoyl-CoA. Reaction R07936.
4) (6Z,9Z,12Z,15Z,18Z,21Z)-3-Oxotetracosahexaenoyl-CoA => (4Z,7Z,10Z,13Z,16Z,19Z)-Docosahexaenoyl-CoA. (4Z,7Z,10Z,13Z,16Z,19Z)-Docosahexaenoyl-CoA + Acetyl-CoA <=> CoA + (6Z,9Z,12Z,15Z,18Z,21Z)-3-Oxotetracosahexaenoyl-CoA (R07937, EC 2.3.1.176). Catalysed by sterol carrier protein 2: Scpx (139992346).
5) New starting compound: (6Z,9Z,12Z,15Z,18Z)-Tetracosapentaenoyl-CoA => (2E,6Z,9Z,12Z,15Z,18Z)-Tetracosahexaenoyl-CoA. (6Z,9Z,12Z,15Z,18Z)-Tetracosapentaenoyl-CoA + Oxygen <=> (2E,6Z,9Z,12Z,15Z,18Z)-Tetracosahexaenoyl-CoA + Hydrogen peroxide (R07950, EC 1.3.3.6). Catalysed by acyl-CoA oxidase: LOC139987571.
6) (2E,6Z,9Z,12Z,15Z,18Z)-Tetracosahexaenoyl-CoA => (3R,6Z,9Z,12Z,15Z,18Z)-3-Hydroxytetracosapentaenoyl-CoA. Reaction R07951.
7) (3R,6Z,9Z,12Z,15Z,18Z)-3-Hydroxytetracosapentaenoyl-CoA => (6Z,9Z,12Z,15Z,18Z)-3-Oxotetracosapentaenoyl-CoA. Reaction R07952.
8) (6Z,9Z,12Z,15Z,18Z)-3-Oxotetracosapentaenoyl-CoA => (4Z,7Z,10Z,13Z,16Z)-Docosapentaenoyl-CoA. (4Z,7Z,10Z,13Z,16Z)-Docosapentaenoyl-CoA + Acetyl-CoA <=> CoA + (6Z,9Z,12Z,15Z,18Z)-3-Oxotetracosapentaenoyl-CoA (R07953, EC 2.3.1.176). Catalysed by sterol carrier protein 2: Scpx.

## Reaction sequence 8 (genes listed for only part of it)
1) 1-Phosphatidyl-D-myo-inositol <=> 1-Phosphatidyl-1D-myo-inositol 4-phosphate. ATP + 1-Phosphatidyl-D-myo-inositol <=> ADP + 1-Phosphatidyl-1D-myo-inositol 4-phosphate (R03361, EC 2.7.1.67). Catalysed by phosphatidylinositol 4-kinase B: Fwd (139995850).
2) 1-Phosphatidyl-1D-myo-inositol 4-phosphate <=> 1-Phosphatidyl-D-myo-inositol 4,5-bisphosphate. Reaction R03469.
3) 1-Phosphatidyl-D-myo-inositol 4,5-bisphosphate <=> D-myo-Inositol 1,4,5-trisphosphate. 1-Phosphatidyl-D-myo-inositol 4,5-bisphosphate + H2O <=> D-myo-Inositol 1,4,5-trisphosphate + 1,2-Diacyl-sn-glycerol (R03435, EC 3.1.4.11). Catalysed by phosphatidylinositol phospholipase C, gamma-1: Sl (139993189); phosphatidylinositol phospholipase C, beta: LOC139987328 (139987328), LOC139989117 (139989117), Plc21c (139990012).
4) D-myo-Inositol 1,4,5-trisphosphate <=> 1D-myo-Inositol 1,3,4,5-tetrakisphosphate. ATP + D-myo-Inositol 1,4,5-trisphosphate <=> ADP + 1D-myo-Inositol 1,3,4,5-tetrakisphosphate (R03433, EC 2.7.1.127). Catalysed by 1D-myo-inositol-triphosphate 3-kinase: Ip3k1 (139985646).

## Reaction sequence 9 (genes listed for only part of it)
1) L-Tyrosine <=> 3-(4-Hydroxyphenyl)pyruvate. L-Tyrosine + 2-Oxoglutarate <=> 3-(4-Hydroxyphenyl)pyruvate + L-Glutamate (R00734, EC 2.6.1.5). Catalysed by tyrosine aminotransferase: Tat (139995496).
2) 3-(4-Hydroxyphenyl)pyruvate <=> Homogentisate. Reaction R02521.
3) Homogentisate <=> 4-Maleylacetoacetate. Reaction R02519.
4) 4-Maleylacetoacetate <=> 4-Fumarylacetoacetate (R03181, EC 5.2.1.2). Catalysed by maleylacetoacetate isomerase: LOC139992504 (139992504).
5) 4-Fumarylacetoacetate <=> Acetoacetate + Fumarate. Acetoacetate + Fumarate <=> 4-Fumarylacetoacetate + H2O (R01364, EC 3.7.1.2). Catalysed by fumarylacetoacetase: Faa (139991415).

## Reaction sequence 10 (genes listed for only part of it)
1) Acetyl-CoA <=> Malonyl-CoA. Reaction R00742.
2) Malonyl-CoA <=> Malonyl-[acyl-carrier protein]. Malonyl-CoA + Acyl-carrier protein <=> CoA + Malonyl-[acyl-carrier protein] (R01626, EC 2.3.1.85). Catalysed by fatty acid synthase, animal type: Fasn1.
3) From the substrate of step 1: Acetyl-CoA <=> Acetyl-[acyl-carrier protein]. Acetyl-CoA + Acyl-carrier protein <=> CoA + Acetyl-[acyl-carrier protein] (R01624, EC 2.3.1.85). Catalysed by fatty acid synthase, animal type: Fasn1.
4) Acetyl-[acyl-carrier protein] + Malonyl-[acyl-carrier protein] <=> Acetoacetyl-[acp]. Reaction R04355 (Fasn1, LOC139985685), as in step 1 of reaction sequence 1.

## Reaction sequence 11 (genes listed for only part of it)
1) GMP <=> Guanosine. GMP + H2O <=> Guanosine + Orthophosphate (R01227, EC 3.1.3.5). Catalysed by 5'-nucleotidase: Nt5b (139990970).
2) Guanosine <=> Guanine. Reaction R02147.
3) Guanine <=> Xanthine. Reaction R01676.
4) Xanthine <=> Urate. Xanthine + NAD+ + H2O <=> Urate + NADH + H+ (R02103, EC 1.17.1.4). Catalysed by xanthine dehydrogenase/oxidase: Ry (139987036), LOC139994866 (139994866). Alternatively: Xanthine + H2O + Oxygen <=> Urate + Hydrogen peroxide (R02107, EC 1.17.3.2). Catalysed by xanthine dehydrogenase/oxidase: Ry, LOC139994866.

## Reaction sequence 12 (genes listed for only part of it)
1) L-Methionine <=> S-Adenosyl-L-methionine. Orthophosphate + Diphosphate + S-Adenosyl-L-methionine <=> ATP + L-Methionine + H2O (R00177, EC 2.5.1.6). Catalysed by S-adenosylmethionine synthetase: Sam-s (139986881).
2) S-Adenosyl-L-methionine <=> S-Adenosyl-L-homocysteine. Reaction R04858.
3) S-Adenosyl-L-homocysteine <=> L-Homocysteine. Reaction R00192.
4) L-Serine + L-Homocysteine <=> L-Cystathionine. L-Serine + L-Homocysteine <=> L-Cystathionine + H2O (R01290, EC 4.2.1.22). Catalysed by cystathionine beta-synthase: Cbs (139992645).

## Reaction sequence 13 (genes listed for only part of it)
1) 1D-myo-Inositol 1,3,4-trisphosphate <=> 1D-myo-Inositol 1,3,4,6-tetrakisphosphate. ATP + 1D-myo-Inositol 1,3,4-trisphosphate <=> ADP + 1D-myo-Inositol 1,3,4,6-tetrakisphosphate (R03429, EC 2.7.1.159). Catalysed by inositol-1,3,4-trisphosphate 5/6-kinase / inositol-tetrakisphosphate 1-kinase: LOC139986985 (139986985).
2) 1D-myo-Inositol 1,3,4,6-tetrakisphosphate <=> 1D-myo-Inositol 1,3,4,5,6-pentakisphosphate. ATP + 1D-myo-Inositol 1,3,4,6-tetrakisphosphate <=> ADP + 1D-myo-Inositol 1,3,4,5,6-pentakisphosphate (R03478, EC 2.7.1.140). Catalysed by inositol-polyphosphate multikinase: Ipk2 (139985285).
3) 1D-myo-Inositol 1,3,4,5,6-pentakisphosphate <=> Phytic acid. Reaction R05202.

## Reaction sequence 14 (genes listed for only part of it)
1) (Gal)2 (GlcA)1 (Xyl)1 (Ser)1 <=> (Gal)2 (GalNAc)1 (GlcA)1 (Xyl)1 (Ser)1. Reaction R05929.
2) (Gal)2 (GalNAc)1 (GlcA)1 (Xyl)1 (Ser)1 <=> (Gal)2 (GalNAc)1 (GlcA)2 (Xyl)1 (Ser)1. UDP-D-glucuronate + G00158 <=> UDP + G00159 (R05931, EC 2.4.1.226). Catalysed by chondroitin polymerizing factor: Chpf (139994063).
3) (Gal)2 (GalNAc)1 (GlcA)2 (Xyl)1 (Ser)1 <=> (Gal)2 (GalNAc)2 (GlcA)2 (Xyl)1 (Ser)1. UDP-N-acetyl-D-galactosamine + G00159 <=> UDP + G00160 (R05932, EC 2.4.1.175). Catalysed by chondroitin polymerizing factor: Chpf.

## Reaction sequence 15 (genes listed for only part of it)
1) beta-D-Glucose 6-phosphate <=> D-Glucono-1,5-lactone 6-phosphate. Reaction R02736 or R10907.
2) D-Glucono-1,5-lactone 6-phosphate <=> 6-Phospho-D-gluconate. Reaction R02035.
3) 6-Phospho-D-gluconate <=> D-Ribulose 5-phosphate. 6-Phospho-D-gluconate + NADP+ <=> D-Ribulose 5-phosphate + CO2 + NADPH + H+ (R01528, EC 1.1.1.44). Catalysed by 6-phosphogluconate dehydrogenase: Pgd (139995953). Alternatively: 6-Phospho-D-gluconate + NAD+ <=> D-Ribulose 5-phosphate + CO2 + NADH + H+ (R10221, EC 1.1.1.343). Catalysed by 6-phosphogluconate dehydrogenase: Pgd.

## Reaction sequence 16 (genes listed for only part of it)
1) L-Glutamate <=> L-Glutamyl 5-phosphate. ATP + L-Glutamate <=> ADP + L-Glutamyl 5-phosphate (R00239, EC 2.7.2.11). Catalysed by delta-1-pyrroline-5-carboxylate synthetase: P5cs (139988487).
2) L-Glutamyl 5-phosphate <=> L-Glutamate 5-semialdehyde. L-Glutamate 5-semialdehyde + Orthophosphate + NADP+ <=> L-Glutamyl 5-phosphate + NADPH + H+ (R03313, EC 1.2.1.41). Catalysed by delta-1-pyrroline-5-carboxylate synthetase: P5cs.
3) L-Glutamate 5-semialdehyde <=> (S)-1-Pyrroline-5-carboxylate. L-Glutamate 5-semialdehyde <=> (S)-1-Pyrroline-5-carboxylate + H2O (R03314). Non-enzymatic.
4) (S)-1-Pyrroline-5-carboxylate <=> L-Proline. Reaction R01251.

## Reaction sequence 17 (genes listed for only part of it)
1) D-Galactose <=> alpha-D-Galactose (R10619, EC 5.1.3.3). Catalysed by aldose 1-epimerase: LOC139994284 (139994284), LOC139995436 (139995436).
2) alpha-D-Galactose <=> alpha-D-Galactose 1-phosphate. Reaction R01092.
3) alpha-D-Galactose 1-phosphate + UDP-glucose <=> UDP-alpha-D-galactose + D-Glucose 1-phosphate. Reaction R00955.
4) UDP-alpha-D-galactose <=> UDP-glucose. UDP-glucose <=> UDP-alpha-D-galactose (R00291, EC 5.1.3.2). Catalysed by UDP-glucose 4-epimerase: LOC139986468 (139986468), Gale (139989811).

## Reaction sequence 18 (genes listed for only part of it)
1) sn-Glycerol 3-phosphate <=> 1-Acyl-sn-glycerol 3-phosphate. Reaction R00851.
2) 1-Acyl-sn-glycerol 3-phosphate <=> Phosphatidate. Phosphatidate + CoA <=> 1-Acyl-sn-glycerol 3-phosphate + Acyl-CoA (R02241, EC 2.3.1.51). Catalysed by lysocardiolipin and lysophospholipid acyltransferase: LOC139986593 (139986593).
3) Phosphatidate <=> 1,2-Diacyl-sn-glycerol. Phosphatidate + H2O <=> 1,2-Diacyl-sn-glycerol + Orthophosphate (R02239, EC 3.1.3.4). Catalysed by phospholipid phosphatase: Wun (139994379); phosphatidate phosphatase LPIN: Lpin (139986900).
4) 1,2-Diacyl-sn-glycerol <=> Triacylglycerol. Reaction R02251.

## Reaction sequence 19 (genes listed for only part of it)
1) Choline <=> Choline phosphate. ATP + Choline <=> ADP + Choline phosphate (R01021, EC 2.7.1.32). Catalysed by choline/ethanolamine kinase: LOC139995434.
2) Choline phosphate <=> CDP-choline. CTP + Choline phosphate <=> Diphosphate + CDP-choline (R01890, EC 2.7.7.15). Catalysed by choline-phosphate cytidylyltransferase: LOC139996591 (139996591).
3) CDP-choline <=> Phosphatidylcholine. Reaction R01321.

## Further reactions
3alpha,7alpha,12alpha-Trihydroxy-5beta-24-oxocholestanoyl-CoA <=> Choloyl-CoA. Propanoyl-CoA + Choloyl-CoA <=> CoA + 3alpha,7alpha,12alpha-Trihydroxy-5beta-24-oxocholestanoyl-CoA (R03719, EC 2.3.1.176). Catalysed by sterol carrier protein 2: Scpx.
3alpha,7alpha-Dihydroxy-5beta-24-oxocholestanoyl-CoA <=> Chenodeoxycholoyl-CoA. Propanoyl-CoA + Chenodeoxycholoyl-CoA <=> CoA + 3alpha,7alpha-Dihydroxy-5beta-24-oxocholestanoyl-CoA (R04811, EC 2.3.1.176). Catalysed by sterol carrier protein 2: Scpx.
trans-Hex-2-enoyl-CoA <=> Hexanoyl-CoA. trans-Hex-2-enoyl-CoA + NADPH + H+ <=> Hexanoyl-CoA + NADP+ (R06985, EC 1.3.1.38). Catalysed by mitochondrial enoyl-[acyl-carrier protein] reductase / trans-2-enoyl-CoA reductase: LOC139993273.
trans-Oct-2-enoyl-CoA <=> Octanoyl-CoA. Octanoyl-CoA + NADP+ <=> trans-Oct-2-enoyl-CoA + NADPH + H+ (R03776, EC 1.3.1.38). Catalysed by mitochondrial enoyl-[acyl-carrier protein] reductase / trans-2-enoyl-CoA reductase: LOC139993273.
trans-Dec-2-enoyl-CoA <=> Decanoyl-CoA. Decanoyl-CoA + NADP+ <=> trans-Dec-2-enoyl-CoA + NADPH + H+ (R04753, EC 1.3.1.38). Catalysed by mitochondrial enoyl-[acyl-carrier protein] reductase / trans-2-enoyl-CoA reductase: LOC139993273.

This pathway is Metabolic pathways - Bombus fervidus (golden northern bumble bee).
KEGG pathway bfer01100
Class: Pathway map
